One subsystem of SRR22360832_bin.28 (ParkinsonLab/Chicken_microbiome), a genome-scale metabolic model of an organism or community that the file does not name: 6 reactions and 3 genes.

1. L-Glutamine amidohydrolase, EC 6.3.5.4
   H2O + L-Glutamine → NH3 + L-Glutamate  (cytosol)
   Genes: k141_222363_985_2373

2. hydrogen-carbonate:L-glutamine amido-ligase (ADP-forming, carbamate-phosphorylating), EC 6.3.5.5, 2.7.2.9
   H2O + 2 ATP + L-Glutamine + H2CO3 → 2 H+ + 2 ADP + Phosphate + L-Glutamate + Carbamoylphosphate  (cytosol)

3. Orotidine-5'-phosphate:diphosphate phospho-alpha-D-ribosyl-transferase, EC 2.4.2.10
   PRPP + Orotate → H+ + PPi + Orotidylic acid  (cytosol)
   Genes: k141_20495_2317_2889

4. (S)-Dihydroorotate amidohydrolase, EC 3.5.2.3
   H2O + S-Dihydroorotate ⇌ H+ + N-Carbamoyl-L-aspartate  (cytosol)
   Genes: k141_19772_7577_8788

5. rxn07456, EC 6.3.5.5, 2.7.2.9
   2 ATP + NH3 + H2CO3 → 2 H+ + 2 ADP + Phosphate + Carbamoylphosphate  (cytosol)

6. 5-fluorouridine monophosphate:diphosphate phospho-alpha-D-ribosyl-transferase, EC 2.4.2.10
   PRPP + 5-FU → PPi + 5-Fluorouridine monophosphate  (cytosol)
   Genes: k141_20495_2317_2889

Genes: k141_222363_985_2373, k141_20495_2317_2889, k141_19772_7577_8788

Subsystem: UMP biosynthesis I